Sphingolipid metabolism in Agathobacter rectalis ATCC 33656
Subsystem of 515619.6 (emmamglass/Bacterial_Pathogens_GENRE_Database), a genome-scale metabolic model of Agathobacter rectalis ATCC 33656. It holds 4 reactions and 12 genes.
The model file names no subsystems; reactions are grouped by the subsystem or pathway that their identifiers have in BiGG, VMH, KEGG or MetaCyc, so a group may be only a fragment of its pathway.
Gene identifiers with a prefix, such as ere:EUBREC_2034, appear to be sequence matches in KEGG and can belong to other species.

1. R06099 (rxn15402_c), EC 3.2.1.23
   LacCer + H2O <=> alpha-D-Galactose + Glucocerebroside  (cytosol)
   Genes: ere:EUBREC_2034 or ere:EUBREC_2020 or ere:EUBREC_2033 or ere:EUBREC_1385 or fmg:HYN48_03960 or lacs:H4075_15315

2. Digalactosylceramide galactohydrolase (rxn33707_c), EC 3.2.1.22
   Digalactosylceramide + H2O <=> Cerebroside + beta D-Galactose  (cytosol)
   Genes: ere:EUBREC_0489 or ere:EUBREC_3387 or rto:RTO_02770

3. Acylneuraminyl hydrolase (rxn15443_c), EC 3.2.1.18
   5-acetamido-3,5-dideoxy-D-glycero-beta-D-galacto-non-2-ulopyranosonate + Cerebroside <=> GM4 + H2O  (cytosol)
   Genes: erm:EYR00_12930 or dfe:Dfer_3517

4. Sulfatide sulfohydrolase (rxn06798_c), EC 3.1.6.1, 3.1.6.8
   Sulfatide + H2O <=> Sulfate + H+ + Cerebroside  (cytosol)
   Genes: vir:X953_15095

Genes: ere:EUBREC_2034, ere:EUBREC_2020, ere:EUBREC_2033, ere:EUBREC_1385, fmg:HYN48_03960, lacs:H4075_15315, ere:EUBREC_0489, ere:EUBREC_3387, rto:RTO_02770, erm:EYR00_12930, dfe:Dfer_3517, vir:X953_15095